Ascorbate and aldarate metabolism in Salmonella enterica subsp enterica serovar Enteritidis str 607308 19
Subsystem of AGORA2 Salmonella enterica subsp enterica serovar Enteritidis str 607308 19, a genome-scale metabolic model of Salmonella enterica subsp enterica serovar Enteritidis str 607308 19, version 2.01. It holds 6 reactions and 4 genes.

1. L-ascorbate 6-phosphate lactonase, EC 3.1.1.-
   L-ascorbate-6-phosphate + H2O → 3-keto-L-gulonate-6-phosphate + H+  (cytosol)
   Genes: SEEE0819_RS29150
   MetaNetX MNXR68413

2. galactarate dehydratase, EC 4.2.1.42
   D-Galactarate → 5-Dehydro-4-deoxy-D-glucarate + H2O  (cytosol)
   Genes: SEEE0819_RS32190
   MetaNetX MNXR2498

3. 5-dehydro-4-deoxyglucarate aldolase, EC 4.1.2.20
   5-Dehydro-4-deoxy-D-glucarate → 2-Hydroxy-3-oxopropanoate + Pyruvate  (cytosol)
   Genes: SEEE0819_RS32185
   MetaNetX MNXR2674

4. 2-dehydro-3-deoxyglucarate aldolase (EC 4.1.2.20)
   2-Hydroxy-3-oxopropanoate + Pyruvate ⇌ 2-Dehydro-3-deoxy-D-glucarate  (cytosol)
   Genes: SEEE0819_RS32185
   MetaNetX MNXR6097

5. glucarate dehydratase, EC 4.2.1.40
   D-glucarate(2-) → 5-Dehydro-4-deoxy-D-glucarate + H2O  (cytosol)
   Genes: SEEE0819_RS30755
   MetaNetX MNXR2675

6. D-glucarate hydro-lyase, EC 4.2.1.40
   D-glucarate(2-) → 2-Dehydro-3-deoxy-D-glucarate + H2O  (cytosol)
   Genes: SEEE0819_RS30755
   MetaNetX MNXR17798